# Arginine biosynthesis - Cutibacterium acnes 266
KEGG pathway paw00220
Organism: Cutibacterium acnes 266 (Prokaryotes > Bacteria > Actinomycetota > Cutibacterium)
Derived from the reference map by orthology, which does not show that the pathway is active here.
Class: Metabolism > Amino acid metabolism

[Ornithine biosynthesis, glutamate => ornithine (module M00028, complete in this genome)]
Step 1: L-Glutamate => N-Acetyl-L-glutamate. Acetyl-CoA + L-Glutamate <=> CoA + N-Acetyl-L-glutamate (R00259, EC 2.3.1.1). Catalysed by glutamate N-acetyltransferase / amino-acid N-acetyltransferase: argJ (PAZ_c14170).
Step 2: N-Acetyl-L-glutamate => N-Acetyl-L-glutamate 5-phosphate. ATP + N-Acetyl-L-glutamate <=> ADP + N-Acetyl-L-glutamate 5-phosphate (R02649, EC 2.7.2.8). Catalysed by acetylglutamate kinase: argB (PAZ_c14160).
Step 3: N-Acetyl-L-glutamate 5-phosphate => N-Acetyl-L-glutamate 5-semialdehyde. N-Acetyl-L-glutamate 5-semialdehyde + Orthophosphate + NADP+ <=> N-Acetyl-L-glutamate 5-phosphate + NADPH + H+ (R03443, EC 1.2.1.38). Catalysed by N-acetyl-gamma-glutamyl-phosphate reductase: argC (PAZ_c14180).
Step 4: N-Acetyl-L-glutamate 5-semialdehyde => N-Acetylornithine. N-Acetylornithine + 2-Oxoglutarate <=> N-Acetyl-L-glutamate 5-semialdehyde + L-Glutamate (R02283, EC 2.6.1.11). Catalysed by acetylornithine/N-succinyldiaminopimelate aminotransferase: argD (PAZ_c14150).
Step 5: N-Acetylornithine <=> L-Ornithine. N-Acetylornithine + L-Glutamate <=> L-Ornithine + N-Acetyl-L-glutamate (R02282, EC 2.3.1.35). Catalysed by glutamate N-acetyltransferase / amino-acid N-acetyltransferase: argJ.

[Arginine biosynthesis, ornithine => arginine (module M00844, complete in this genome)]
Step 1: Carbamoyl phosphate + L-Ornithine => L-Citrulline. Carbamoyl phosphate + L-Ornithine <=> Orthophosphate + L-Citrulline (R01398, EC 2.1.3.3). Catalysed by ornithine carbamoyltransferase: argF (PAZ_c06190).
Step 2: L-Citrulline + L-Aspartate => N-(L-Arginino)succinate. ATP + L-Citrulline + L-Aspartate <=> AMP + Diphosphate + N-(L-Arginino)succinate (R01954, EC 6.3.4.5). Catalysed by argininosuccinate synthase: argG (PAZ_c22870).
Step 3: N-(L-Arginino)succinate => L-Arginine + Fumarate. N-(L-Arginino)succinate <=> Fumarate + L-Arginine (R01086, EC 4.3.2.1). Catalysed by argininosuccinate lyase: argH (PAZ_c14140).

[Ornithine-ammonia cycle (module M00978, partly present)]
Step 1: Ammonia => L-Glutamine. ATP + L-Glutamate + Ammonia <=> ADP + Orthophosphate + L-Glutamine (R00253, EC 6.3.1.2). Catalysed by glutamine synthetase: glnA2 (PAZ_c07140), glnA1 (PAZ_c07060).
Step 2: L-Glutamine => Carbamoyl phosphate. 2 ATP + L-Glutamine + HCO3- + H2O <=> 2 ADP + Orthophosphate + L-Glutamate + Carbamoyl phosphate (R00575, EC 6.3.5.5). Catalysed by carbamoyl-phosphate synthase large subunit: carB (PAZ_c10420); carbamoyl-phosphate synthase small subunit: carA (PAZ_c10410).
Step 3: Carbamoyl phosphate => L-Citrulline. Reaction R01398 (argF), as in step 1 of module M00844.
Step 4: L-Citrulline => N-(L-Arginino)succinate. Reaction R01954 (argG), as in step 2 of module M00844.
Step 5: N-(L-Arginino)succinate => L-Arginine. Reaction R01086 (argH), as in step 3 of module M00844.
Step 6: L-Arginine => CO2 + Ammonia. Reaction R13308. No gene is listed for this step.

[Further reactions]
* L-Glutamate <=> Ammonia. L-Glutamate + NAD+ + H2O <=> 2-Oxoglutarate + Ammonia + NADH + H+ (R00243, EC 1.4.1.2). Catalysed by glutamate dehydrogenase: gdhB (PAZ_c13890).
* Ammonia <=> Carbamoyl phosphate. ATP + Ammonia + HCO3- <=> ADP + Carbamoyl phosphate + H2O (R00150, EC 2.7.2.2). Catalysed by carbamate kinase: arcC (PAZ_c06200).
* L-Glutamate <=> Ammonia. L-Glutamate + NADP+ + H2O <=> 2-Oxoglutarate + Ammonia + NADPH + H+ (R00248, EC 1.4.1.4). Catalysed by glutamate dehydrogenase (NADP+): gdh (PAZ_c16010).
* L-Arginine <=> L-Citrulline. L-Arginine + H2O <=> L-Citrulline + Ammonia (R00552, EC 3.5.3.6). Catalysed by arginine deiminase: arcA (PAZ_c06180).
* L-Glutamine => Ammonia. L-Glutamine + H2O <=> L-Glutamate + Ammonia (R00256, EC 3.5.1.2, 6.3.5.5). Catalysed by carbamoyl-phosphate synthase large subunit: carB; carbamoyl-phosphate synthase small subunit: carA; phosphoribosylformylglycinamidine synthase subunit PurQ / glutaminase: purQ (PAZ_c20760).

[Modules complete in this genome]
* Ornithine biosynthesis, glutamate => ornithine (M00028)
* Arginine biosynthesis, ornithine => arginine (M00844)
